ethylmalonyl-CoA pathway in an organism or community that the file does not name
Subsystem of filtered-Reactions.tbl (DriesClose/Validation-PaRMMoSaHN), a genome-scale metabolic model of an organism or community that the file does not name. It holds 9 reactions and 2 genes.

1. (3R)-3-Hydroxyacyl-CoA:NADP+ oxidoreductase (rxn06038_c0), EC 1.1.1.36
   NADP + (R)-3-Hydroxyacyl-CoA ⇌ H+ + NADPH + 3-Oxoacyl-CoA  (cytosol)
   Genes: BPNJPA_01110 or BPNJPA_11620
   KEGG R01779; MetaNetX MNXR107165

2. 3_Hydroxybutyryl_CoA_reductase (rxn11381_c0), EC 1.1.1.36
   NAD + M_3_Hydroxybutyryl_CoA ⇌ 2 H+ + NADH + Acetoacetyl-CoA  (cytosol)
   Genes: BPNJPA_01110 or BPNJPA_11620

3. (R)-3-Hydroxybutanoyl-CoA:NADP+ oxidoreductase (rxn01453_c0), EC 1.1.1.36
   H+ + NADPH + Acetoacetyl-CoA → NADP + (R)-3-Hydroxybutanoyl-CoA  (cytosol)
   Genes: BPNJPA_01110 or BPNJPA_11620
   KEGG R01977; MetaNetX MNXR107256

4. (S)-3-Hydroxybutanoyl-CoA:NADP+ oxidoreductase (rxn03861_c0), EC 1.1.1.36
   2 H+ + NADPH + Acetoacetyl-CoA → NADP + 3-Hydroxybutanoyl-CoA  (cytosol)
   Genes: BPNJPA_01110 or BPNJPA_11620
   KEGG R05576; MetaNetX MNXR109694

5. (3R)-3-Hydroxyacyl-CoA:NADP+ oxidoreductase (rxn12767_c0), EC 1.1.1.36
   H+ + NADPH + 3-Oxodecanoyl-CoA ⇌ NADP + (R)-Hydroxydecanoyl-CoA  (cytosol)
   Genes: BPNJPA_01110 or BPNJPA_11620

6. (R)-Hydroxyacyl-CoA:NADP oxidoreductase (rxn12768_c0), EC 1.1.1.36
   H+ + NADPH + 3-Oxododecanoyl-CoA ⇌ NADP + (R)-3-Hydroxydodecanoyl-CoA  (cytosol)
   Genes: BPNJPA_01110 or BPNJPA_11620

7. (3R)-3-Hydroxyacyl-CoA:NADP+ oxidoreductase (rxn12769_c0), EC 1.1.1.36
   H+ + NADPH + 3-Oxotetradecanoyl-CoA ⇌ NADP + (R)-3-hydroxytetradecanoyl-coa  (cytosol)
   Genes: BPNJPA_01110 or BPNJPA_11620

8. (3R)-3-Hydroxyacyl-CoA:NADP+ oxidoreductase (rxn12770_c0), EC 1.1.1.36
   H+ + NADPH + 3-Oxohexanoyl-CoA ⇌ NADP + (R)-Hydroxyhexanoyl-CoA  (cytosol)
   Genes: BPNJPA_01110 or BPNJPA_11620

9. (3R)-3-Hydroxyacyl-CoA:NADP+ oxidoreductase (rxn12771_c0), EC 1.1.1.36
   H+ + NADPH + 3-Oxooctanoyl-CoA ⇌ NADP + (R)-Hydroxyoctanoyl-CoA  (cytosol)
   Genes: BPNJPA_01110 or BPNJPA_11620

Genes: BPNJPA_01110, BPNJPA_11620